One subsystem of bin_176 (David-Lee86/min-com-choc), a genome-scale metabolic model of an organism or community that the file does not name: 3 reactions and 8 genes.

1. AMP:pyrophosphate phosphoribosyltransferase
   adenine + 5-phospho-α-D-ribose 1-diphosphate => AMP + diphosphate  (cytosol)
   Genes: bin_176_contig5_2106_2642_+

2. Adenine aminohydrolase
   H+ + H2O + adenine => ammonium + hypoxanthine  (cytosol)
   Genes: (bin_176_contig6_137588_138211_+) or (bin_176_contig6_136549_137268_+) or (bin_176_contig6_137401_137625_+)

3. IMP:pyrophosphate phosphoribosyltransferase
   hypoxanthine + 5-phospho-α-D-ribose 1-diphosphate => IMP + diphosphate  (cytosol)
   Genes: (bin_176_contig10_17244_17648_+) or (bin_176_contig10_16646_17266_+) or (bin_176_contig10_17645_18181_+) or (bin_176_contig10_16338_16589_+)

Genes: bin_176_contig5_2106_2642_+, bin_176_contig6_137588_138211_+, bin_176_contig6_136549_137268_+, bin_176_contig6_137401_137625_+, bin_176_contig10_17244_17648_+, bin_176_contig10_16646_17266_+, bin_176_contig10_17645_18181_+, bin_176_contig10_16338_16589_+

Subsystem: adenine salvage